Path2Models BMID000000141158: Pyrimidine metabolism
Organism: Lactobacillus gasseri (strain ATCC 33323 / DSM 20243)
71 reactions and 70 genes.
The model assigns no subsystems; reactions are grouped by the KEGG pathway of their KEGG reaction, so a group may be only a fragment of its pathway. Arrows are two-way because the pipeline did not curate directions.

1. ATP:UMP phosphotransferase, EC 2.7.4.14, 2.7.4.22, 2.7.4.25, 2.7.4.4
   UDP + ADP ⇌ ATP + UMP(2-)  (intracellular)
   Genes: pyrH or cmk or MetaCyc_GHTY_803_MONOMER or MetaCyc_GHTY_891_MONOMER

2. UMP:diphosphate phospho-alpha-D-ribosyltransferase, EC 2.4.2.9
   uracil + 5-phosphoribosyl diphosphate ⇌ diphosphate(3-) + UMP(2-)  (intracellular)
   Genes: pyrR or pyrR or upp or MetaCyc_GHTY_1245_MONOMER or MetaCyc_GHTY_1086_MONOMER or MetaCyc_GHTY_1091_MONOMER

3. Orotidine-5'-phosphate:diphosphate phospho-alpha-D-ribosyl-transferase, EC 2.4.2.10
   orotate + 5-phosphoribosyl diphosphate ⇌ diphosphate(3-) + orotidine 5'-phosphate(3-)  (intracellular)
   Genes: pyrE or MetaCyc_GHTY_1094_MONOMER

4. orotidine-5'-phosphate carboxy-lyase (UMP-forming), EC 4.1.1.23
   H(+) + orotidine 5'-phosphate(3-) ⇌ CO(2) + UMP(2-)  (intracellular)
   Genes: pyrF or MetaCyc_GHTY_1093_MONOMER

5. ATP:uridine 5'-phosphotransferase, EC 2.7.1.48
   H(+) + ADP + UMP(2-) ⇌ uridine + ATP  (intracellular)
   Genes: udk or MetaCyc_GHTY_537_MONOMER

6. UTP:uridine 5'-phosphotransferase, EC 2.7.1.48
   2 H(+) + UDP + UMP(2-) ⇌ UTP (3-) + uridine  (intracellular)
   Genes: udk

7. GTP:uridine 5'-phosphotransferase, EC 2.7.1.48
   H(+) + uridine + GTP ⇌ H(+) + GDP(2-) + UMP(2-)  (intracellular)
   Genes: udk or MetaCyc_GHTY_537_MONOMER

8. GTP:cytidine 5'-phosphotransferase, EC 2.7.1.-, 2.7.1.48
   H(+) + cytidine + GTP ⇌ H(+) + GDP(2-) + CMP  (intracellular)
   Genes: udk

9. ITP:uridine 5'-phosphotransferase, EC 2.7.1.48
   2 H(+) + UMP(2-) + IDP ⇌ uridine + ITP(3-)  (intracellular)
   Genes: udk

10. ITP:cytidine 5'-phosphotransferase, EC 2.7.1.48
   2 H(+) + CMP + IDP ⇌ cytidine + ITP(3-)  (intracellular)
   Genes: udk

11. ATP:cytidine 5'-phosphotransferase, EC 2.7.1.-, 2.7.1.48, 2.7.1.76
   H(+) + CMP + ADP ⇌ ATP + cytidine  (intracellular)
   Genes: udk

12. UTP:cytidine 5'-phosphotransferase, EC 2.7.1.48
   2 H(+) + UDP + CMP ⇌ UTP (3-) + cytidine  (intracellular)
   Genes: udk

13. dATP:cytidine 5'-phosphotransferase, EC 2.7.1.48
   H(+) + CMP + dADP ⇌ dATP + cytidine  (intracellular)
   Genes: udk

14. dGTP:cytidine 5'-phosphotransferase, EC 2.7.1.48
   2 H(+) + CMP + dGDP ⇌ cytidine + dGTP(3-)  (intracellular)
   Genes: udk

15. dTTP:cytidine 5'-phosphotransferase, EC 2.7.1.48
   2 H(+) + dTDP + CMP ⇌ cytidine + dTTP(3-)  (intracellular)
   Genes: udk

16. dCTP:cytidine 5'-phosphotransferase, EC 2.7.1.48
   2 H(+) + CMP + dCDP ⇌ cytidine + dCTP(3-)  (intracellular)
   Genes: udk

17. dUTP:cytidine 5'-phosphotransferase, EC 2.7.1.48
   2 H(+) + CMP + dUDP ⇌ cytidine + dUTP(3-)  (intracellular)
   Genes: udk

18. Cytidine-5'-monophosphate phosphohydrolase, EC 3.1.3.1, 3.1.3.2, 3.1.3.5
   H2O + CMP ⇌ cytidine + phosphate  (intracellular)
   Genes: LGAS_RS05250

19. Cytidine aminohydrolase, EC 3.5.4.5
   H(+) + H2O + cytidine ⇌ NH4(+) + uridine  (intracellular)

20. UTP:ammonia ligase (ADP-forming), EC 6.3.4.2
   2 H(+) + CTP(3-) + ADP + phosphate ⇌ UTP (3-) + NH4(+) + ATP  (intracellular)
   Genes: LGAS_RS01110

21. dCMP aminohydrolase, EC 3.5.4.12, 3.5.4.14
   H(+) + H2O + dCMP(2-) ⇌ NH4(+) + dUMP  (intracellular)
   Genes: LGAS_RS00990 or MetaCyc_GHTY_202_MONOMER

22. dUTP nucleotidohydrolase, EC 3.6.1.19, 3.6.1.23
   H2O + dUTP(3-) ⇌ H(+) + diphosphate(3-) + dUMP  (intracellular)
   Genes: LGAS_RS01645 or LGAS_RS02110 or MetaCyc_GHTY_335_MONOMER

23. ATP:dUMP phosphotransferase, EC 2.7.4.14, 2.7.4.22, 2.7.4.25, 2.7.4.4, 2.7.4.9, 2.7.4.-
   dUDP + ADP ⇌ dUMP + ATP  (intracellular)
   Genes: tmk

24. ATP:deoxyuridine 5'-phosphotransferase, EC 2.7.1.21, 2.7.1.76
   H(+) + dUMP + ADP ⇌ ATP + 2'-deoxyuridine  (intracellular)
   Genes: LGAS_RS06140 or MetaCyc_GHTY_1249_MONOMER

25. deoxyuridine:orthophosphate 2-deoxy-D-ribosyltransferase, EC 2.4.2.1, 2.4.2.2, 2.4.2.23, 2.4.2.4
   2'-deoxyuridine + phosphate ⇌ uracil + 2-deoxy-alpha-D-ribose 1-phosphate(2-)  (intracellular)

26. thymidine:phosphate deoxy-alpha-D-ribosyltransferase, EC 2.4.2.2, 2.4.2.4
   thymidine + phosphate ⇌ thymine + 2-deoxy-alpha-D-ribose 1-phosphate(2-)  (intracellular)

27. Nucleoside:purine(pyrimidine) deoxy-D-ribosyltransferase, EC 2.4.2.6
   thymidine + nucleobase ⇌ 2'-deoxynucleoside + thymine  (intracellular)
   Genes: LGAS_RS00605

28. Uridine:phosphate alpha-D-ribosyltransferase, EC 2.4.2.2, 2.4.2.3
   uridine + phosphate ⇌ uracil + alpha-D-ribose 1-phosphate(2-)  (intracellular)
   Genes: MetaCyc_GHTY_1043_MONOMER

29. Cytosine aminohydrolase, EC 3.5.4.1
   H(+) + H2O + cytosine ⇌ NH4(+) + uracil  (intracellular)
   Genes: MetaCyc_GHTY_367_MONOMER

30. Deoxycytidine aminohydrolase, EC 3.5.4.14, 3.5.4.5
   H(+) + H2O + 2'-deoxycytidine ⇌ NH4(+) + 2'-deoxyuridine  (intracellular)

31. dCTP aminohydrolase, EC 3.5.4.13, 3.5.4.14
   H(+) + H2O + dCTP(3-) ⇌ NH4(+) + dUTP(3-)  (intracellular)

32. dUTP:uridine 5'-phosphotransferase, EC 2.7.1.48
   2 H(+) + dUDP + UMP(2-) ⇌ uridine + dUTP(3-)  (intracellular)
   Genes: udk

33. 2'-Deoxyuridine 5'-triphosphate:oxydized-thioredoxin 2'-oxidoreductase, EC 1.17.4.2
   thioredoxin disulfide + H2O + dUTP(3-) ⇌ UTP (3-) + thioredoxin  (intracellular)
   Genes: nrdD

34. 2'-Deoxyuridine 5'-diphosphate:oxidized-thioredoxin 2'-oxidoreductase, EC 1.17.4.1
   thioredoxin + UDP ⇌ thioredoxin disulfide + H2O + dUDP  (intracellular)
   Genes: nrdJ or LGAS_RS08385 or MetaCyc_GHTY_1503_MONOMER or MetaCyc_GHTY_1705_MONOMER

35. ATP:dUDP phosphotransferase, EC 2.7.4.6
   H(+) + ATP + dUDP ⇌ dUTP(3-) + ADP  (intracellular)

36. NADPH:oxidized-thioredoxin oxidoreductase, EC 1.6.4.5, 1.8.1.9
   H(+) + thioredoxin disulfide + NADPH ⇌ thioredoxin + NADP(+)  (intracellular)
   Genes: LGAS_RS02195 or trxB or MetaCyc_GHTY_447_MONOMER or MetaCyc_GHTY_1325_MONOMER

37. 2'-Deoxyuridine 5'-triphosphate:oxydized-thioredoxin 2'-oxidoreductase, EC 1.17.4.2
   thioredoxin + CTP(3-) ⇌ thioredoxin disulfide + H2O + dCTP(3-)  (intracellular)
   Genes: nrdD

38. dCTP:uridine 5'-phosphotransferase, EC 2.7.1.48
   2 H(+) + dCDP + UMP(2-) ⇌ uridine + dCTP(3-)  (intracellular)
   Genes: udk

39. Deoxycytidine triphosphate:DNA deoxynucleotidyltransferase (DNA-directed), EC 2.7.7.7
   diphosphate(3-) + DNA ⇌ dCTP(3-) + DNA  (intracellular)
   Genes: dnaN or dnaX or LGAS_RS01835 or LGAS_RS03980 or LGAS_RS04330 or holA or LGAS_RS06355 or polA or LGAS_RS08105

40. ATP:dCDP phosphotransferase, EC 2.7.4.6
   H(+) + ATP + dCDP ⇌ dCTP(3-) + ADP  (intracellular)

41. deoxythymidine triphosphate:DNA deoxynucleotidyltransferase (DNA-directed), EC 2.7.7.7
   diphosphate(3-) + DNA ⇌ dTTP(3-) + DNA  (intracellular)
   Genes: dnaN or dnaX or LGAS_RS01835 or LGAS_RS03980 or LGAS_RS04330 or holA or LGAS_RS06355 or polA or LGAS_RS08105

42. dTTP:uridine 5'-phosphotransferase, EC 2.7.1.48
   2 H(+) + dTDP + UMP(2-) ⇌ uridine + dTTP(3-)  (intracellular)
   Genes: udk

43. ATP:dTDP phosphotransferase, EC 2.7.4.6
   H(+) + dTDP + ATP ⇌ dTTP(3-) + ADP  (intracellular)

44. dATP:uridine 5'-phosphotransferase, EC 2.7.1.48
   H(+) + dADP + UMP(2-) ⇌ dATP + uridine  (intracellular)
   Genes: udk

45. dGTP:uridine 5'-phosphotransferase, EC 2.7.1.48
   2 H(+) + dGDP + UMP(2-) ⇌ uridine + dGTP(3-)  (intracellular)
   Genes: udk

46. Uridine 5'-monophosphate phosphohydrolase, EC 3.1.3.1, 3.1.3.2, 3.1.3.25, 3.1.3.31, 3.1.3.5, 3.1.4.16
   H2O + UMP(2-) ⇌ uridine + phosphate  (intracellular)
   Genes: LGAS_RS05250

47. 2'-Deoxycytidine diphosphate:oxidized-thioredoxin 2'-oxidoreductase, EC 1.17.4.1
   thioredoxin + CDP ⇌ thioredoxin disulfide + H2O + dCDP  (intracellular)
   Genes: nrdJ or LGAS_RS08385 or MetaCyc_GHTY_1503_MONOMER

48. ATP:dCMP phosphotransferase, EC 2.7.4.14, 2.7.4.25, 2.7.4.-
   dCDP + ADP ⇌ dCMP(2-) + ATP  (intracellular)
   Genes: cmk or MetaCyc_GHTY_891_MONOMER

49. 2'-Deoxycytidine 5'-monophosphate phosphohydrolase, EC 3.1.3.-, 3.1.3.5
   H2O + dCMP(2-) ⇌ 2'-deoxycytidine + phosphate  (intracellular)
   Genes: LGAS_RS05250

50. dCDP nucleotidohydrolase, EC 3.6.1.12, 3.6.1.15, 3.6.1.19, 3.6.1.6, 3.6.1.9
   H2O + dCDP ⇌ H(+) + dCMP(2-) + phosphate  (intracellular)
   Genes: cmk

51. UTP:RNA uridylyltransferase, EC 2.7.7.48, 2.7.7.52, 2.7.7.6
   diphosphate(3-) + A 3'-phosphopolynucleotide ⇌ UTP (3-) + A 3'-phosphopolynucleotide  (intracellular)
   Genes: rpoE or rpoB or rpoC or LGAS_RS01550 or rpoZ

52. CTP:RNA cytidylyltransferase (DNA-directed), EC 2.7.7.48, 2.7.7.6
   A 3'-phosphopolynucleotide + CTP(3-) ⇌ diphosphate(3-) + A 3'-phosphopolynucleotide  (intracellular)
   Genes: rpoE or rpoB or rpoC or LGAS_RS01550 or rpoZ

53. Uridine triphosphate pyrophosphohydrolase, EC 3.1.3.31, 3.1.4.1, 3.6.1.19, 3.6.1.23, 3.6.1.8, 3.6.1.9
   H(+) + diphosphate(3-) + UMP(2-) ⇌ UTP (3-) + H2O  (intracellular)
   Genes: LGAS_RS02110

54. UTP:L-glutamine amido-ligase (ADP-forming), EC 6.3.4.2
   2 H(+) + CTP(3-) + ADP + L-glutamate + phosphate ⇌ UTP (3-) + H2O + ATP + L-glutamine zwitterion  (intracellular)
   Genes: LGAS_RS01110 or MetaCyc_GHTY_226_MONOMER

55. hydrogen-carbonate:L-glutamine amido-ligase (ADP-forming, carbamate-phosphorylating), EC 6.3.5.5
   H2O + 2 ATP + L-glutamine zwitterion + bicarbonate ⇌ 2 H(+) + carbamoyl phosphate(2-) + 2 ADP + L-glutamate + phosphate  (intracellular)
   Genes: LGAS_RS04980 or LGAS_RS04985 or carB or LGAS_RS05350 or MetaCyc_GHTY_1012_MONOMER or MetaCyc_GHTY_1013_MONOMER or MetaCyc_GHTY_1087_MONOMER or MetaCyc_GHTY_1088_MONOMER

56. carbamoyl-phosphate:L-aspartate carbamoyltransferase, EC 2.1.3.2
   H(+) + N-carbamoyl-L-aspartate(2-) + phosphate ⇌ carbamoyl phosphate(2-) + L-aspartate(1-)  (intracellular)
   Genes: LGAS_RS05360 or MetaCyc_GHTY_1090_MONOMER

57. ATP:UDP phosphotransferase, EC 2.7.4.6
   H(+) + UDP + ATP ⇌ UTP (3-) + ADP  (intracellular)

58. UTP phosphohydrolase, EC 3.1.3.31, 3.1.3.8, 3.6.1.15, 3.6.1.28, 3.6.1.3, 3.6.1.39, 3.6.1.5, 3.6.1.6, 3.6.1.9, 3.6.3.44, 3.6.4.1, 3.6.4.12, 3.6.4.13, 3.6.4.2, 3.6.4.8, 3.6.4.9
   H(+) + H(+) + UDP + phosphate ⇌ UTP (3-) + H2O  (intracellular)
   Genes: MetaCyc_GHTY_430_MONOMER

59. 5,10-Methylenetetrahydrofolate:dUMP C-methyltransferase, EC 2.1.1.45
   (6R)-5,10-methylenetetrahydrofolate + dUMP ⇌ dTMP + dihydrofolate(2-)  (intracellular)
   Genes: LGAS_RS04085 or MetaCyc_GHTY_830_MONOMER

60. ATP:dTMP phosphotransferase, EC 2.7.4.12, 2.7.4.9
   dTDP + ADP ⇌ dTMP + ATP  (intracellular)
   Genes: tmk or MetaCyc_GHTY_372_MONOMER

61. Thymidylate 5'-phosphohydrolase, EC 3.1.3.35, 3.1.3.5
   H2O + dTMP ⇌ thymidine + phosphate  (intracellular)
   Genes: LGAS_RS05250

62. ATP:thymidine 5'-phosphotransferase, EC 2.7.1.21
   H(+) + dTMP + ADP ⇌ ATP + thymidine  (intracellular)
   Genes: LGAS_RS06140 or MetaCyc_GHTY_1249_MONOMER

63. UDP phosphohydrolase, EC 3.1.3.31, 3.6.1.15, 3.6.1.22, 3.6.1.42, 3.6.1.5, 3.6.1.6, 3.6.1.9, 3.6.4.9
   UDP + H2O ⇌ H(+) + UMP(2-) + phosphate  (intracellular)

64. (S)-dihydroorotate:fumarate oxidoreductase, EC 1.3.98.1
   orotate + succinate(2-) ⇌ (S)-dihydroorotate + fumarate(2-)  (intracellular)
   Genes: LGAS_RS05370

65. (S)-dihydroorotate amidohydrolase, EC 3.5.2.3
   H2O + (S)-dihydroorotate ⇌ H(+) + N-carbamoyl-L-aspartate(2-)  (intracellular)
   Genes: LGAS_RS05355 or MetaCyc_GHTY_1089_MONOMER

66. (S)-dihydroorotate:quinone oxidoreductase, EC 1.3.5.2
   orotate + a quinol ⇌ a quinone + (S)-dihydroorotate  (intracellular)
   Genes: LGAS_RS05370

67. (S)-dihydroorotate:NAD+ oxidoreductase, EC 1.3.1.14, 1.3.3.2, 1.3.99.11
   H(+) + NADH(2-) + orotate ⇌ (S)-dihydroorotate + NAD(+)  (intracellular)
   Genes: LGAS_RS05370 or MetaCyc_GHTY_1092_MONOMER

68. ATP:CMP phosphotransferase, EC 2.7.4.14, 2.7.4.25, 2.7.4.3
   CDP + ADP ⇌ ATP + CMP  (intracellular)
   Genes: cmk or MetaCyc_GHTY_891_MONOMER

69. CTP phosphohydrolase, EC 3.1.3.2, 3.1.3.8, 3.1.4.16, 3.1.4.37, 3.6.1.15, 3.6.1.28, 3.6.1.3, 3.6.1.5, 3.6.1.6, 3.6.1.9, 3.6.3.44, 3.6.4.1, 3.6.4.12, 3.6.4.13, 3.6.4.2, 3.6.4.8, 3.6.4.9
   H2O + CTP(3-) ⇌ H(+) + CDP + phosphate  (intracellular)
   Genes: MetaCyc_GHTY_430_MONOMER

70. ATP:CDP phosphotransferase, EC 2.7.4.3, 2.7.4.6
   H(+) + CDP + ATP ⇌ CTP(3-) + ADP  (intracellular)

71. CDP phosphohydrolase, EC 3.1.3.2, 3.1.3.31, 3.1.4.16, 3.1.4.37, 3.6.1.15, 3.6.1.5, 3.6.1.6, 3.6.1.9, 3.6.4.9
   H2O + CDP ⇌ H(+) + CMP + phosphate  (intracellular)

Genes: nrdJ, LGAS_RS08385, MetaCyc_GHTY_1503_MONOMER, MetaCyc_GHTY_1705_MONOMER, pyrH, cmk, MetaCyc_GHTY_803_MONOMER, MetaCyc_GHTY_891_MONOMER, LGAS_RS04980, LGAS_RS04985, carB, LGAS_RS05350, MetaCyc_GHTY_1012_MONOMER, MetaCyc_GHTY_1013_MONOMER, MetaCyc_GHTY_1087_MONOMER, MetaCyc_GHTY_1088_MONOMER, LGAS_RS05360, MetaCyc_GHTY_1090_MONOMER, LGAS_RS05355, MetaCyc_GHTY_1089_MONOMER, LGAS_RS05370, pyrE, MetaCyc_GHTY_1094_MONOMER, rpoE, rpoB, rpoC, LGAS_RS01550, rpoZ, LGAS_RS01110, MetaCyc_GHTY_226_MONOMER, pyrR, upp, MetaCyc_GHTY_1245_MONOMER, MetaCyc_GHTY_1086_MONOMER, MetaCyc_GHTY_1091_MONOMER, udk, MetaCyc_GHTY_537_MONOMER, LGAS_RS05250, LGAS_RS02195, trxB, MetaCyc_GHTY_447_MONOMER, MetaCyc_GHTY_1325_MONOMER, nrdD, dnaN, dnaX, LGAS_RS01835, LGAS_RS03980, LGAS_RS04330, holA, LGAS_RS06355, polA, LGAS_RS08105, LGAS_RS00990, MetaCyc_GHTY_202_MONOMER, LGAS_RS01645, LGAS_RS02110, MetaCyc_GHTY_335_MONOMER, tmk, LGAS_RS06140, MetaCyc_GHTY_1249_MONOMER, LGAS_RS04085, MetaCyc_GHTY_830_MONOMER, MetaCyc_GHTY_372_MONOMER, LGAS_RS00605, pyrF, MetaCyc_GHTY_1093_MONOMER, MetaCyc_GHTY_1092_MONOMER, MetaCyc_GHTY_1043_MONOMER, MetaCyc_GHTY_430_MONOMER, MetaCyc_GHTY_367_MONOMER